A KEGG organism pathway
Organism: Peredibacter starrii (Prokaryotes > Bacteria > Bdellovibrionota > Peredibacter) (part 2 of 6)
Projected from a reference pathway through KEGG orthologs, so not all of it need apply to this organism.

## Reaction sequence 9 (genes listed for only part of it)
7) 7,9,9'-tricis-Neurosporene <=> 7,9,7',9'-tetracis-Lycopene. Reaction R09658. No gene is listed for this step.
8) 7,9,7',9'-tetracis-Lycopene <=> Lycopene. Reaction R07512. No gene is listed for this step.
9) From the product of step 2: 15-cis-Phytoene <=> all-trans-Phytofluene. 15-cis-Phytoene + Acceptor <=> all-trans-Phytofluene + Reduced acceptor (R09692, EC 1.3.99.28, 1.3.99.29, 1.3.99.31). Catalysed by phytoene desaturase: SOO65_00005.
10) all-trans-Phytofluene <=> all-trans-zeta-Carotene. all-trans-Phytofluene + Acceptor <=> all-trans-zeta-Carotene + Reduced acceptor (R04787, EC 1.3.99.28, 1.3.99.29, 1.3.99.31). Catalysed by phytoene desaturase: SOO65_00005.
11) all-trans-zeta-Carotene <=> all-trans-Neurosporene. all-trans-zeta-Carotene + Reduced acceptor + Oxygen <=> all-trans-Neurosporene + 2 H2O + Acceptor (R04798, EC 1.3.99.26, 1.3.99.28, 1.3.99.31). Catalysed by phytoene desaturase: SOO65_00005.
12) all-trans-Neurosporene <=> Lycopene. all-trans-Neurosporene + Reduced acceptor + Oxygen <=> Lycopene + Acceptor + 2 H2O (R04800, EC 1.3.99.26, 1.3.99.31). Catalysed by phytoene desaturase: SOO65_00005.

## Reaction sequence 10
1) UDP <=> dUDP. Reaction R02018 (SOO65_10005, SOO65_10000), as in step 7 of reaction sequence 5.
2) dUDP <=> dUTP. Reaction R02331 (ndk), as in step 8 of reaction sequence 5.
3) dUTP <=> dUMP. dUTP + H2O <=> dUMP + Diphosphate (R02100, EC 3.6.1.23). Catalysed by dUTP diphosphatase: dut (SOO65_10785).
4) dUMP <=> dTMP. dUMP + 5,10-Methylenetetrahydrofolate <=> Dihydrofolate + dTMP (R02101, EC 2.1.1.45). Catalysed by thymidylate synthase: SOO65_12955.
5) dTMP <=> dTDP. ATP + dTMP <=> ADP + dTDP (R02094, EC 2.7.4.9). Catalysed by dTMP kinase: tmk (SOO65_13240).
6) dTDP <=> dTTP. ATP + dTDP <=> ADP + dTTP (R02093, EC 2.7.4.6). Catalysed by nucleoside-diphosphate kinase: ndk.

## Reaction sequence 11 (genes listed for only part of it)
1) AMP <=> IMP. Reaction R00181. No gene is listed for this step.
2) IMP <=> Inosine. IMP + H2O <=> Inosine + Orthophosphate (R01126, EC 3.1.3.5). Catalysed by 5'/3'-nucleotidase: surE (SOO65_13675); 5'-nucleotidase / UDP-sugar diphosphatase: SOO65_04285, SOO65_10390.
3) From the substrate of step 1: AMP <=> Adenosine. AMP + H2O <=> Adenosine + Orthophosphate (R00183, EC 3.1.3.5). Catalysed by 5'/3'-nucleotidase: surE; 5'-nucleotidase / UDP-sugar diphosphatase: SOO65_04285, SOO65_10390.
4) Adenosine <=> Inosine. Adenosine + H2O <=> Inosine + Ammonia (R01560, EC 3.5.4.4). Catalysed by adenosine deaminase: SOO65_14300; purine-nucleoside/S-methyl-5'-thioadenosine phosphorylase / adenosine deaminase: SOO65_19460.
5) Inosine <=> Hypoxanthine. Inosine + Orthophosphate <=> Hypoxanthine + alpha-D-Ribose 1-phosphate (R01863, EC 2.4.2.1). Catalysed by purine-nucleoside phosphorylase: SOO65_17240; purine-nucleoside/S-methyl-5'-thioadenosine phosphorylase / adenosine deaminase: SOO65_19460.
6) Hypoxanthine <=> Xanthine. Hypoxanthine + NAD+ + H2O <=> Xanthine + NADH + H+ (R01768, EC 1.17.1.4). Catalysed by xanthine dehydrogenase small subunit: SOO65_13350; xanthine dehydrogenase large subunit: SOO65_13355.
7) Xanthine <=> Urate. Xanthine + NAD+ + H2O <=> Urate + NADH + H+ (R02103, EC 1.17.1.4). Catalysed by xanthine dehydrogenase small subunit: SOO65_13350; xanthine dehydrogenase large subunit: SOO65_13355.

## Reaction sequence 12
1) IMP <=> Xanthosine 5'-phosphate. IMP + NAD+ + H2O <=> Xanthosine 5'-phosphate + NADH + H+ (R01130, EC 1.1.1.205). Catalysed by IMP dehydrogenase: SOO65_15130, guaB (SOO65_18010).
2) Xanthosine 5'-phosphate <=> GMP. ATP + Xanthosine 5'-phosphate + Ammonia <=> AMP + Diphosphate + GMP (R01230, EC 6.3.5.2). Catalysed by GMP synthase (glutamine-hydrolysing): guaA (SOO65_18005). Alternatively: ATP + Xanthosine 5'-phosphate + L-Glutamine + H2O <=> AMP + Diphosphate + GMP + L-Glutamate (R01231, EC 6.3.5.2). Catalysed by GMP synthase (glutamine-hydrolysing): guaA.
3) GMP <=> GDP. ATP + GMP <=> ADP + GDP (R00332, EC 2.7.4.8). Catalysed by guanylate kinase: gmk (SOO65_18940).
4) GDP <=> GTP. ATP + GDP <=> ADP + GTP (R00330, EC 2.7.4.6). Catalysed by nucleoside-diphosphate kinase: ndk.

## Reaction sequence 13
1) UMP <=> UDP. ATP + UMP <=> ADP + UDP (R00158, EC 2.7.4.22). Catalysed by uridylate kinase: pyrH (SOO65_02675).
2) UDP <=> UTP. ATP + UDP <=> ADP + UTP (R00156, EC 2.7.4.6). Catalysed by nucleoside-diphosphate kinase: ndk.
3) UTP <=> CTP. ATP + UTP + Ammonia <=> ADP + Orthophosphate + CTP (R00571, EC 6.3.4.2). Catalysed by CTP synthase: SOO65_16160. Alternatively: ATP + UTP + L-Glutamine + H2O <=> ADP + Orthophosphate + CTP + L-Glutamate (R00573, EC 6.3.4.2). Catalysed by CTP synthase: SOO65_16160.
4) CTP <=> CDP. ATP + CDP <=> ADP + CTP (R00570, EC 2.7.4.6). Catalysed by nucleoside-diphosphate kinase: ndk.

## Reaction sequence 14
1) Sedoheptulose 7-phosphate <=> D-glycero-beta-D-manno-Heptose 7-phosphate (R05645, EC 5.3.1.28). Catalysed by D-sedoheptulose 7-phosphate isomerase: gmhA (SOO65_03230).
2) D-glycero-beta-D-manno-Heptose 7-phosphate <=> D-glycero-beta-D-manno-Heptose 1,7-bisphosphate. ATP + D-glycero-beta-D-manno-Heptose 7-phosphate <=> ADP + D-glycero-beta-D-manno-Heptose 1,7-bisphosphate (R05646, EC 2.7.1.167). Catalysed by D-glycero-beta-D-manno-heptose-7-phosphate kinase: SOO65_06310.
3) D-glycero-beta-D-manno-Heptose 1,7-bisphosphate <=> D-glycero-beta-D-manno-Heptose 1-phosphate. D-glycero-beta-D-manno-Heptose 1,7-bisphosphate + H2O <=> D-glycero-beta-D-manno-Heptose 1-phosphate + Orthophosphate (R05647, EC 3.1.3.82). Catalysed by D-glycero-D-manno-heptose 1,7-bisphosphate phosphatase: SOO65_10605, SOO65_19840.
4) D-glycero-beta-D-manno-Heptose 1-phosphate <=> ADP-D-glycero-beta-D-manno-heptose. ATP + D-glycero-beta-D-manno-Heptose 1-phosphate <=> Diphosphate + ADP-D-glycero-beta-D-manno-heptose (R05644, EC 2.7.7.70). Catalysed by D-glycero-beta-D-manno-heptose 1-phosphate adenylyltransferase: rfaE2 (SOO65_01915).
5) ADP-D-glycero-beta-D-manno-heptose <=> ADP-L-glycero-beta-D-manno-heptose (R05176, EC 5.1.3.20). Catalysed by ADP-L-glycero-D-manno-heptose 6-epimerase: rfaD (SOO65_05545).

## Reaction sequence 15
1) L-Aspartate <=> Iminoaspartate. L-Aspartate + Oxygen <=> Iminoaspartate + Hydrogen peroxide (R00481, EC 1.4.3.16). Catalysed by L-aspartate oxidase: SOO65_02735.
2) Iminoaspartate <=> Quinolinate. Quinolinate + 2 H2O + Orthophosphate <=> Iminoaspartate + Glycerone phosphate (R04292, EC 2.5.1.72). Catalysed by quinolinate synthase: nadA (SOO65_20175).
3) Quinolinate <=> Nicotinate D-ribonucleotide. Nicotinate D-ribonucleotide + Diphosphate + CO2 <=> Quinolinate + 5-Phospho-alpha-D-ribose 1-diphosphate (R03348, EC 2.4.2.19). Catalysed by nicotinate-nucleotide pyrophosphorylase (carboxylating): nadC (SOO65_02730).
4) Nicotinate D-ribonucleotide <=> Deamino-NAD+. ATP + Nicotinate D-ribonucleotide <=> Diphosphate + Deamino-NAD+ (R03005, EC 2.7.7.18). Catalysed by nicotinate-nucleotide adenylyltransferase: SOO65_14660.
5) Deamino-NAD+ <=> NAD+. ATP + Deamino-NAD+ + L-Glutamine + H2O <=> AMP + Diphosphate + NAD+ + L-Glutamate (R00257, EC 6.3.5.1). Catalysed by NAD+ synthase (glutamine-hydrolysing): nadE (SOO65_05665).

## Reaction sequence 16
1) D-Fructose 6-phosphate + D-Glyceraldehyde 3-phosphate <=> D-Erythrose 4-phosphate + D-Xylulose 5-phosphate (R01067, EC 2.2.1.1). Catalysed by transketolase: SOO65_11270.
2) D-Erythrose 4-phosphate + D-Fructose 6-phosphate <=> Sedoheptulose 7-phosphate + D-Glyceraldehyde 3-phosphate. Sedoheptulose 7-phosphate + D-Glyceraldehyde 3-phosphate <=> D-Erythrose 4-phosphate + D-Fructose 6-phosphate (R08575, EC 2.2.1.2). Catalysed by transaldolase: fsa (SOO65_11860).
3) Sedoheptulose 7-phosphate + D-Glyceraldehyde 3-phosphate <=> D-Ribose 5-phosphate + D-Xylulose 5-phosphate (R01641, EC 2.2.1.1). Catalysed by transketolase: SOO65_11270.
4) D-Xylulose 5-phosphate <=> D-Ribulose 5-phosphate. D-Ribulose 5-phosphate <=> D-Xylulose 5-phosphate (R01529, EC 5.1.3.1). Catalysed by ribulose-phosphate 3-epimerase: rpe (SOO65_01245).
5) D-Ribulose 5-phosphate <=> D-Ribose 5-phosphate. D-Ribose 5-phosphate <=> D-Ribulose 5-phosphate (R01056, EC 5.3.1.6). Catalysed by ribose 5-phosphate isomerase B: rpiB (SOO65_04250).

## Reaction sequence 17
1) Pantothenate <=> D-4'-Phosphopantothenate. ATP + Pantothenate <=> ADP + D-4'-Phosphopantothenate (R03018, EC 2.7.1.33). Catalysed by type III pantothenate kinase: SOO65_18170.
2) D-4'-Phosphopantothenate <=> (R)-4'-Phosphopantothenoyl-L-cysteine. CTP + D-4'-Phosphopantothenate + L-Cysteine <=> CMP + Diphosphate + (R)-4'-Phosphopantothenoyl-L-cysteine (R04231, EC 6.3.2.5). Catalysed by phosphopantothenoylcysteine decarboxylase / phosphopantothenate---cysteine ligase: coaBC (SOO65_18175).
3) (R)-4'-Phosphopantothenoyl-L-cysteine <=> Pantetheine 4'-phosphate. (R)-4'-Phosphopantothenoyl-L-cysteine <=> Pantetheine 4'-phosphate + CO2 (R03269, EC 4.1.1.36). Catalysed by phosphopantothenoylcysteine decarboxylase / phosphopantothenate---cysteine ligase: coaBC.
4) Pantetheine 4'-phosphate <=> Dephospho-CoA. ATP + Pantetheine 4'-phosphate <=> Diphosphate + Dephospho-CoA (R03035, EC 2.7.7.3). Catalysed by pantetheine-phosphate adenylyltransferase: coaD (SOO65_17035).
5) Dephospho-CoA <=> CoA. ATP + Dephospho-CoA <=> ADP + CoA (R00130, EC 2.7.1.24). Catalysed by dephospho-CoA kinase: coaE (SOO65_18510).

## Reaction sequence 18
1) IMP <=> N6-(1,2-Dicarboxyethyl)-AMP. GTP + IMP + L-Aspartate <=> GDP + Orthophosphate + N6-(1,2-Dicarboxyethyl)-AMP (R01135, EC 6.3.4.4). Catalysed by adenylosuccinate synthase: SOO65_18660.
2) N6-(1,2-Dicarboxyethyl)-AMP <=> AMP. N6-(1,2-Dicarboxyethyl)-AMP <=> Fumarate + AMP (R01083, EC 4.3.2.2). Catalysed by adenylosuccinate lyase: purB (SOO65_16185).
3) AMP <=> ADP. ATP + AMP <=> 2 ADP (R00127, EC 2.7.4.3). Catalysed by adenylate kinase: SOO65_00545.
4) ADP <=> ATP. ATP + NDP <=> ADP + Nucleoside triphosphate (R00331, EC 2.7.4.6). Catalysed by nucleoside-diphosphate kinase: ndk.

## Reaction sequence 19
1) L-Arginine <=> Agmatine. L-Arginine <=> Agmatine + CO2 (R00566, EC 4.1.1.19). Catalysed by arginine decarboxylase: speA (SOO65_10510).
2) Agmatine <=> Putrescine. Agmatine + H2O <=> Putrescine + Urea (R01157, EC 3.5.3.11). Catalysed by agmatinase: SOO65_05500, speB (SOO65_05535).
3) New starting compound: S-Adenosyl-L-methionine <=> S-Adenosylmethioninamine. S-Adenosyl-L-methionine + H+ <=> S-Adenosylmethioninamine + CO2 (R00178, EC 4.1.1.50). Catalysed by S-adenosylmethionine decarboxylase: SOO65_06505.
4) S-Adenosylmethioninamine + Putrescine <=> Spermidine. S-Adenosylmethioninamine + Putrescine <=> 5'-Methylthioadenosine + Spermidine (R01920, EC 2.5.1.16). Catalysed by spermidine synthase: speE (SOO65_05540).

## Reaction sequence 20
1) D-Ribulose 5-phosphate <=> D-Arabinose 5-phosphate. D-Arabinose 5-phosphate <=> D-Ribulose 5-phosphate (R01530, EC 5.3.1.13). Catalysed by arabinose-5-phosphate isomerase: SOO65_18125.
2) D-Arabinose 5-phosphate <=> 3-Deoxy-D-manno-octulosonate 8-phosphate. 3-Deoxy-D-manno-octulosonate 8-phosphate + Orthophosphate <=> Phosphoenolpyruvate + D-Arabinose 5-phosphate + H2O (R03254, EC 2.5.1.55). Catalysed by 2-dehydro-3-deoxyphosphooctonate aldolase (KDO 8-P synthase): kdsA (SOO65_16155).
3) 3-Deoxy-D-manno-octulosonate 8-phosphate <=> 3-Deoxy-D-manno-octulosonate. 3-Deoxy-D-manno-octulosonate 8-phosphate + H2O <=> 3-Deoxy-D-manno-octulosonate + Orthophosphate (R03350, EC 3.1.3.45). Catalysed by 3-deoxy-D-manno-octulosonate 8-phosphate phosphatase (KDO 8-P phosphatase): SOO65_16150.
4) 3-Deoxy-D-manno-octulosonate <=> CMP-3-deoxy-D-manno-octulosonate. CTP + 3-Deoxy-D-manno-octulosonate <=> Diphosphate + CMP-3-deoxy-D-manno-octulosonate (R03351, EC 2.7.7.38). Catalysed by 3-deoxy-manno-octulosonate cytidylyltransferase (CMP-KDO synthetase): kdsB (SOO65_16165).

## Reaction sequence 21 (genes listed for only part of it)
1) L-Histidine <=> Urocanate. L-Histidine <=> Urocanate + Ammonia (R01168, EC 4.3.1.3). Catalysed by histidine ammonia-lyase: hutH (SOO65_01250).
2) Urocanate <=> 4-Imidazolone-5-propanoate. 4-Imidazolone-5-propanoate <=> Urocanate + H2O (R02914, EC 4.2.1.49). Catalysed by urocanate hydratase: hutU (SOO65_01255).
3) 4-Imidazolone-5-propanoate <=> N-Formimino-L-glutamate. 4-Imidazolone-5-propanoate + H2O <=> N-Formimino-L-glutamate (R02288, EC 3.5.2.7). Catalysed by imidazolonepropionase: hutI (SOO65_01260).
4) N-Formimino-L-glutamate <=> N-Formyl-L-glutamate. Reaction R02286. No gene is listed for this step.
5) N-Formyl-L-glutamate <=> L-Glutamate. Reaction R00525. No gene is listed for this step.
- Alternative to steps 4-5: N-Formimino-L-glutamate <=> L-Glutamate. N-Formimino-L-glutamate + H2O <=> L-Glutamate + Formamide (R02285, EC 3.5.3.8). Catalysed by formiminoglutamase: SOO65_05820.

## Reaction sequence 22
1) Glycine + Lipoylprotein <=> [Protein]-S8-aminomethyldihydrolipoyllysine + CO2 (R03425, EC 1.4.4.2). Catalysed by glycine cleavage system P protein (glycine dehydrogenase): gcvPB (SOO65_13310).
2) [Protein]-S8-aminomethyldihydrolipoyllysine + Tetrahydrofolate <=> Dihydrolipoylprotein + 5,10-Methylenetetrahydrofolate + Ammonia (R04125, EC 2.1.2.10). Catalysed by glycine cleavage system T protein (aminomethyltransferase): gcvT (SOO65_00805).
3) Dihydrolipoylprotein <=> Lipoylprotein. Dihydrolipoylprotein + NAD+ <=> Lipoylprotein + NADH + H+ (R03815, EC 1.8.1.4). Catalysed by dihydrolipoyl dehydrogenase: lpdA.
4) From the substrate of step 2: Glycine + Tetrahydrofolate <=> Ammonia + 5,10-Methylenetetrahydrofolate. Glycine + Tetrahydrofolate + NAD+ <=> 5,10-Methylenetetrahydrofolate + Ammonia + CO2 + NADH + H+ (R01221, EC 1.4.1.27). Catalysed by glycine cleavage system P protein (glycine dehydrogenase): gcvPB; dihydrolipoyl dehydrogenase: lpdA; glycine cleavage system T protein (aminomethyltransferase): gcvT; glycine cleavage system H protein: gcvH (SOO65_00810).

## Reaction sequence 23 (genes listed for only part of it)
1) Acetyl-CoA <=> Malonyl-CoA. ATP + Acetyl-CoA + HCO3- <=> ADP + Orthophosphate + Malonyl-CoA (R00742, EC 6.4.1.2). Catalysed by acetyl-CoA carboxylase, biotin carboxylase subunit: SOO65_00455, accC (SOO65_02170); acetyl-CoA carboxylase carboxyl transferase subunit alpha: SOO65_18950; acetyl-CoA carboxylase carboxyl transferase subunit beta: accD (SOO65_13700); acetyl-CoA carboxylase biotin carboxyl carrier protein: accB (SOO65_02165).
2) Malonyl-CoA <=> Malonyl-[acyl-carrier protein]. Malonyl-CoA + Acyl-carrier protein <=> CoA + Malonyl-[acyl-carrier protein] (R01626, EC 2.3.1.39). Catalysed by [acyl-carrier-protein] S-malonyltransferase: fabD (SOO65_05155).
3) From the substrate of step 1: Acetyl-CoA <=> Acetyl-[acyl-carrier protein]. Reaction R01624. No gene is listed for this step.
4) Acetyl-[acyl-carrier protein] + Malonyl-[acyl-carrier protein] <=> Acetoacetyl-[acp]. Reaction R04355 (fabF, SOO65_11645), as in step 1 of reaction sequence 1.
- Alternative to steps 3-4: Acetyl-CoA + Malonyl-[acyl-carrier protein] <=> Acetoacetyl-[acp]. Acetyl-CoA + Malonyl-[acyl-carrier protein] <=> Acetoacetyl-[acp] + CoA + CO2 (R10707, EC 2.3.1.180). Catalysed by 3-oxoacyl-[acyl-carrier-protein] synthase III: SOO65_05160, SOO65_10165.

## Reaction sequence 24
1) Octanoyl-[acp] <=> [Lipoyl-carrier protein E2]-N6-octanoyl-L-lysine. Octanoyl-[acp] + Lipoyl-carrier protein E2 <=> [Lipoyl-carrier protein E2]-N6-octanoyl-L-lysine + Acyl-carrier protein (R12427, EC 2.3.1.181). Catalysed by lipoyl(octanoyl) transferase: lipB (SOO65_04925).
2) [Lipoyl-carrier protein E2]-N6-octanoyl-L-lysine <=> Enzyme N6-(dihydrolipoyl)lysine. [Lipoyl-carrier protein E2]-N6-octanoyl-L-lysine + [Fe-S] cluster scaffold protein carrying a [4Fe-4S]2+ cluster + 2 S-Adenosyl-L-methionine + 2 Reduced [2Fe-2S] ferredoxin + 8 H+ <=> Enzyme N6-(dihydrolipoyl)lysine + [Fe-S] cluster scaffold protein + 2 Hydrogen sulfide + 4 Fe2+ + 2 L-Methionine + 2 5'-Deoxyadenosine + 2 Oxidized [2Fe-2S] ferredoxin (R12423, EC 2.8.1.8). Catalysed by lipoyl synthase: lipA (SOO65_04930).
3) From the substrate of step 1: Octanoyl-[acp] <=> [Glycine cleavage system H]-N6-octanoyl-L-lysine. Octanoyl-[acp] + Glycine cleavage system H <=> [Glycine cleavage system H]-N6-octanoyl-L-lysine + Acyl-carrier protein (R12428, EC 2.3.1.181). Catalysed by lipoyl(octanoyl) transferase: lipB.
4) [Glycine cleavage system H]-N6-octanoyl-L-lysine <=> Dihydrolipoylprotein. [Glycine cleavage system H]-N6-octanoyl-L-lysine + [Fe-S] cluster scaffold protein carrying a [4Fe-4S]2+ cluster + 2 S-Adenosyl-L-methionine + 2 Reduced [2Fe-2S] ferredoxin + 8 H+ <=> Dihydrolipoylprotein + [Fe-S] cluster scaffold protein + 2 Hydrogen sulfide + 4 Fe2+ + 2 L-Methionine + 2 5'-Deoxyadenosine + 2 Oxidized [2Fe-2S] ferredoxin (R12424, EC 2.8.1.8). Catalysed by lipoyl synthase: lipA.

## Reaction sequence 25
1) GMP <=> Guanosine. GMP + H2O <=> Guanosine + Orthophosphate (R01227, EC 3.1.3.5). Catalysed by 5'/3'-nucleotidase: surE; 5'-nucleotidase / UDP-sugar diphosphatase: SOO65_04285, SOO65_10390.
2) Guanosine <=> Guanine. Guanosine + Orthophosphate <=> Guanine + alpha-D-Ribose 1-phosphate (R02147, EC 2.4.2.1). Catalysed by purine-nucleoside phosphorylase: SOO65_17240; purine-nucleoside/S-methyl-5'-thioadenosine phosphorylase / adenosine deaminase: SOO65_19460.
3) Guanine <=> Xanthine. Guanine + H2O <=> Xanthine + Ammonia (R01676, EC 3.5.4.3). Catalysed by guanine deaminase: SOO65_00765, SOO65_06475.
4) Xanthine <=> Urate. Reaction R02103 (SOO65_13350, SOO65_13355), as in step 7 of reaction sequence 11.

## Reaction sequence 26
1) L-Lysine <=> N6-Hydroxy-L-lysine. L-Lysine + Oxygen + NADPH + H+ <=> N6-Hydroxy-L-lysine + NADP+ + H2O (R00448, EC 1.14.13.59). Catalysed by lysine N6-hydroxylase: SOO65_15530.
2) N6-Hydroxy-L-lysine <=> N6-Acetyl-N6-hydroxy-L-lysine. Acetyl-CoA + N6-Hydroxy-L-lysine <=> CoA + N6-Acetyl-N6-hydroxy-L-lysine (R03168, EC 2.3.1.102). Catalysed by acetyl CoA:N6-hydroxylysine acetyl transferase: SOO65_15520.
3) N6-Acetyl-N6-hydroxy-L-lysine + Citrate <=> N2-Citryl-N6-acetyl-N6-hydroxy-L-lysine. Citrate + N6-Acetyl-N6-hydroxy-L-lysine + ATP <=> N2-Citryl-N6-acetyl-N6-hydroxy-L-lysine + AMP + Diphosphate (R10090, EC 6.3.2.38). Catalysed by N2-citryl-N6-acetyl-N6-hydroxylysine synthase: SOO65_15515.
4) N2-Citryl-N6-acetyl-N6-hydroxy-L-lysine <=> Aerobactin. N2-Citryl-N6-acetyl-N6-hydroxy-L-lysine + N6-Acetyl-N6-hydroxy-L-lysine + ATP <=> Aerobactin + AMP + Diphosphate (R10091, EC 6.3.2.39). Catalysed by aerobactin synthase: SOO65_15525.

## Reaction sequence 27
1) 3-Phospho-D-glycerate <=> 3-Phosphonooxypyruvate. 3-Phospho-D-glycerate + NAD+ <=> 3-Phosphonooxypyruvate + NADH + H+ (R01513, EC 1.1.1.95). Catalysed by D-3-phosphoglycerate dehydrogenase / 2-oxoglutarate reductase: serA (SOO65_08570).
2) 3-Phosphonooxypyruvate <=> O-Phospho-L-serine. O-Phospho-L-serine + 2-Oxoglutarate <=> 3-Phosphonooxypyruvate + L-Glutamate (R04173, EC 2.6.1.52). Catalysed by phosphoserine aminotransferase: SOO65_06555.
3) O-Phospho-L-serine <=> L-Serine. O-Phospho-L-serine + H2O <=> L-Serine + Orthophosphate (R00582, EC 3.1.3.3). Catalysed by phosphoserine phosphatase: serB (SOO65_14550).

## Reaction sequence 28
1) L-Glutamate <=> L-Glutamyl 5-phosphate. ATP + L-Glutamate <=> ADP + L-Glutamyl 5-phosphate (R00239, EC 2.7.2.11). Catalysed by glutamate 5-kinase: proB (SOO65_10335).
2) L-Glutamyl 5-phosphate <=> L-Glutamate 5-semialdehyde. L-Glutamate 5-semialdehyde + Orthophosphate + NADP+ <=> L-Glutamyl 5-phosphate + NADPH + H+ (R03313, EC 1.2.1.41). Catalysed by glutamate-5-semialdehyde dehydrogenase: SOO65_10330.
3) L-Glutamate 5-semialdehyde <=> (S)-1-Pyrroline-5-carboxylate. L-Glutamate 5-semialdehyde <=> (S)-1-Pyrroline-5-carboxylate + H2O (R03314). Non-enzymatic.
4) (S)-1-Pyrroline-5-carboxylate <=> L-Proline. L-Proline + NADP+ <=> (S)-1-Pyrroline-5-carboxylate + NADPH + H+ (R01251, EC 1.5.1.2). Catalysed by pyrroline-5-carboxylate reductase: SOO65_11955.

## Reaction sequence 29
1) alpha-D-Glucose <=> alpha-D-Glucose 6-phosphate. Reaction R01786 (SOO65_10485), as in step 1 of reaction sequence 4.
2) alpha-D-Glucose 6-phosphate <=> D-Glucose 1-phosphate. D-Glucose 1-phosphate <=> alpha-D-Glucose 6-phosphate (R00959, EC 5.4.2.2). Catalysed by phosphoglucomutase: SOO65_17925.
3) D-Glucose 1-phosphate <=> UDP-glucose. UTP + D-Glucose 1-phosphate <=> Diphosphate + UDP-glucose (R00289, EC 2.7.7.9). Catalysed by UTP--glucose-1-phosphate uridylyltransferase: galU (SOO65_01215).

## Reaction sequence 30
1) Phosphatidate <=> CDP-diacylglycerol. CTP + Phosphatidate <=> Diphosphate + CDP-diacylglycerol (R01799, EC 2.7.7.41). Catalysed by phosphatidate cytidylyltransferase: SOO65_02690, SOO65_09345.
2) CDP-diacylglycerol <=> Phosphatidylserine. CDP-diacylglycerol + L-Serine <=> CMP + Phosphatidylserine (R01800, EC 2.7.8.8). Catalysed by CDP-diacylglycerol---serine O-phosphatidyltransferase: pssA (SOO65_02710).
3) Phosphatidylserine <=> Phosphatidylethanolamine. Phosphatidylserine <=> Phosphatidylethanolamine + CO2 (R02055, EC 4.1.1.65). Catalysed by phosphatidylserine decarboxylase: SOO65_02705, SOO65_03340.

## Reaction sequence 31
1) L-Serine <=> O-Acetyl-L-serine. L-Serine + Acetyl-CoA <=> O-Acetyl-L-serine + CoA (R00586, EC 2.3.1.30). Catalysed by serine O-acetyltransferase: SOO65_14780.
2) O-Acetyl-L-serine + Hydrogen sulfide <=> L-Cysteine. O-Acetyl-L-serine + Hydrogen sulfide <=> L-Cysteine + Acetate (R00897, EC 2.5.1.47). Catalysed by cysteine synthase: cysK (SOO65_11275), SOO65_14775.

## Reaction sequence 32 (genes listed for only part of it)
1) Dimethylallyl diphosphate + Isopentenyl diphosphate <=> Geranyl diphosphate. Dimethylallyl diphosphate + Isopentenyl diphosphate <=> Diphosphate + Geranyl diphosphate (R01658, EC 2.5.1.1). Catalysed by farnesyl diphosphate synthase: SOO65_15090.
2) Geranyl diphosphate + Isopentenyl diphosphate <=> trans,trans-Farnesyl diphosphate. Geranyl diphosphate + Isopentenyl diphosphate <=> Diphosphate + trans,trans-Farnesyl diphosphate (R02003, EC 2.5.1.10). Catalysed by farnesyl diphosphate synthase: SOO65_15090.
3) trans,trans-Farnesyl diphosphate + Isopentenyl diphosphate <=> Geranylgeranyl diphosphate. Reaction R02061. No gene is listed for this step.

## Reaction sequence 33
1) L-Glutamate <=> gamma-L-Glutamyl-L-cysteine. ATP + L-Glutamate + L-Cysteine <=> ADP + Orthophosphate + gamma-L-Glutamyl-L-cysteine (R00894, EC 6.3.2.2). Catalysed by glutamate---cysteine ligase: SOO65_04360.
2) gamma-L-Glutamyl-L-cysteine <=> Glutathione. ATP + gamma-L-Glutamyl-L-cysteine + Glycine <=> ADP + Orthophosphate + Glutathione (R00497, EC 6.3.2.3). Catalysed by glutathione synthase: SOO65_17085.

## Reaction sequence 34
1) (S)-Malate <=> Pyruvate + CO2. (S)-Malate + NADP+ <=> Pyruvate + CO2 + NADPH + H+ (R00216, EC 1.1.1.40). Catalysed by malate dehydrogenase (oxaloacetate-decarboxylating)(NADP+): SOO65_18910.
2) Pyruvate <=> Phosphoenolpyruvate. ATP + Pyruvate + Orthophosphate <=> AMP + Phosphoenolpyruvate + Diphosphate (R00206, EC 2.7.9.1). Catalysed by pyruvate, orthophosphate dikinase: ppdK (SOO65_19810).

## Reaction sequence 35
1) L-Proline <=> (S)-1-Pyrroline-5-carboxylate. L-Proline + Quinone <=> (S)-1-Pyrroline-5-carboxylate + Hydroquinone (R01253, EC 1.5.5.2). Catalysed by RHH-type transcriptional regulator, proline utilization regulon repressor / proline dehydrogenase / delta 1-pyrroline-5-carboxylate dehydrogenase: SOO65_11950.
2) (S)-1-Pyrroline-5-carboxylate <=> L-Glutamate 5-semialdehyde. L-Glutamate 5-semialdehyde <=> (S)-1-Pyrroline-5-carboxylate + H2O (R03314). Non-enzymatic.
3) L-Glutamate 5-semialdehyde <=> L-Glutamate. L-Glutamate 5-semialdehyde + NADP+ + H2O <=> L-Glutamate + NADPH + H+ (R13148, EC 1.2.1.88). Catalysed by RHH-type transcriptional regulator, proline utilization regulon repressor / proline dehydrogenase / delta 1-pyrroline-5-carboxylate dehydrogenase: SOO65_11950.

## Reaction sequence 36
1) UDP-glucose <=> UDP-glucuronate. UDP-glucose + H2O + 2 NAD+ <=> UDP-glucuronate + 2 NADH + 2 H+ (R00286, EC 1.1.1.22). Catalysed by UDPglucose 6-dehydrogenase: SOO65_03760.
2) UDP-glucuronate <=> UDP-D-galacturonate (R01385, EC 5.1.3.6). Catalysed by UDP-glucuronate 4-epimerase: SOO65_03500.

## Reaction sequence 37
1) UDP-glucose <=> UDP-alpha-D-galactose (R00291, EC 5.1.3.2). Catalysed by UDP-glucose 4-epimerase: galE (SOO65_02935), galE (SOO65_03805), SOO65_18985.
2) UDP-alpha-D-galactose <=> UDP-alpha-D-galactofuranose (R00505, EC 5.4.99.9). Catalysed by UDP-galactopyranose mutase: SOO65_02940.

## Reaction sequence 38 (genes listed for only part of it)
1) GTP <=> Formamidopyrimidine nucleoside triphosphate. Reaction R00428 (folE), as in step 1 of reaction sequence 6.
2) Formamidopyrimidine nucleoside triphosphate <=> 2,5-Diaminopyrimidine nucleoside triphosphate. Reaction R05046 (folE), as in step 2 of reaction sequence 6.
3) 2,5-Diaminopyrimidine nucleoside triphosphate <=> 2,5-Diamino-6-(5'-triphosphoryl-3',4'-trihydroxy-2'-oxopentyl)-amino-4-oxopyrimidine. Reaction R05048 (folE), as in step 3 of reaction sequence 6.
4) 2,5-Diamino-6-(5'-triphosphoryl-3',4'-trihydroxy-2'-oxopentyl)-amino-4-oxopyrimidine <=> 7,8-Dihydroneopterin 3'-triphosphate. Reaction R04639 (folE), as in step 4 of reaction sequence 6.
5) 7,8-Dihydroneopterin 3'-triphosphate <=> Dihydroneopterin phosphate. 7,8-Dihydroneopterin 3'-triphosphate + H2O <=> Dihydroneopterin phosphate + Diphosphate (R04638, EC 3.6.1.67). Catalysed by dihydroneopterin triphosphate diphosphatase: SOO65_03905.
6) Dihydroneopterin phosphate <=> 7,8-Dihydroneopterin. Reaction R04621. No gene is listed for this step.
7) 7,8-Dihydroneopterin <=> 6-(Hydroxymethyl)-7,8-dihydropterin. Reaction R03504. No gene is listed for this step.
8) 6-(Hydroxymethyl)-7,8-dihydropterin <=> 6-Hydroxymethyl-7,8-dihydropterin diphosphate. ATP + 6-(Hydroxymethyl)-7,8-dihydropterin <=> AMP + 6-Hydroxymethyl-7,8-dihydropterin diphosphate (R03503, EC 2.7.6.3). Catalysed by 2-amino-4-hydroxy-6-hydroxymethyldihydropteridine diphosphokinase: folK (SOO65_01090).
9) From the product of step 7: 6-(Hydroxymethyl)-7,8-dihydropterin <=> Dihydropteroate. 6-(Hydroxymethyl)-7,8-dihydropterin + 4-Aminobenzoate <=> Dihydropteroate + H2O (R03066, EC 2.5.1.15). Catalysed by dihydropteroate synthase: SOO65_13050.
10) From the product of step 8: 6-Hydroxymethyl-7,8-dihydropterin diphosphate <=> Dihydropteroate. 6-Hydroxymethyl-7,8-dihydropterin diphosphate + 4-Aminobenzoate <=> Diphosphate + Dihydropteroate (R03067, EC 2.5.1.15). Catalysed by dihydropteroate synthase: SOO65_13050.
11) Dihydropteroate <=> Dihydrofolate. ATP + Dihydropteroate + L-Glutamate <=> ADP + Orthophosphate + Dihydrofolate (R02237, EC 6.3.2.12, 6.3.2.17). Catalysed by dihydrofolate synthase / folylpolyglutamate synthase: SOO65_13695.
12) Dihydrofolate <=> Tetrahydrofolate. Tetrahydrofolate + NAD+ <=> Dihydrofolate + NADH + H+ (R00936, EC 1.5.1.3). Catalysed by dihydrofolate reductase: SOO65_03800, SOO65_12950. Alternatively: Tetrahydrofolate + NADP+ <=> Dihydrofolate + NADPH + H+ (R00939, EC 1.5.1.3). Catalysed by dihydrofolate reductase: SOO65_03800, SOO65_12950.

## Reaction sequence 39 (genes listed for only part of it)
1) Acetyl-CoA <=> Pyruvate. Reaction R01196 or R10866. No gene is listed for this step.
2) Pyruvate <=> Phosphoenolpyruvate. ATP + Pyruvate + H2O <=> AMP + Phosphoenolpyruvate + Orthophosphate (R00199, EC 2.7.9.2). Catalysed by pyruvate, water dikinase: SOO65_02915, SOO65_20025, SOO65_20065. Alternatively: Reaction R00206 (ppdK), as in step 2 of reaction sequence 34.
3) Phosphoenolpyruvate <=> Oxaloacetate. Orthophosphate + Oxaloacetate <=> H2O + Phosphoenolpyruvate + CO2 (R00345, EC 4.1.1.31). Catalysed by phosphoenolpyruvate carboxylase: SOO65_01650.
4) Oxaloacetate <=> (S)-Malate. Reaction R00342 (SOO65_06500), as in step 10 of reaction sequence 3.
5) (S)-Malate <=> Fumarate. Reaction R01082 (SOO65_10200, SOO65_10195, fumC), as in step 9 of reaction sequence 3.
6) Fumarate <=> Succinate. Reaction R02164 (SOO65_06740, SOO65_06735, SOO65_06745), as in step 8 of reaction sequence 3.
7) Succinate <=> Succinyl-CoA. Reaction R00405 (sucD, sucC), as in step 7 of reaction sequence 3.
8) Succinyl-CoA <=> 2-Oxoglutarate. Reaction R01197. No gene is listed for this step.
9) 2-Oxoglutarate <=> Isocitrate. Reaction R00267 (SOO65_15880), as in step 3 of reaction sequence 3.
10) Isocitrate <=> cis-Aconitate. Reaction R01900 (acnA), as in step 2 of reaction sequence 3.
11) cis-Aconitate <=> Citrate. Reaction R01325 (acnA), as in step 2 of reaction sequence 3.
12) Citrate <=> (3S)-Citryl-CoA. Reaction R01322. No gene is listed for this step.
13) (3S)-Citryl-CoA <=> Oxaloacetate + Acetyl-CoA. Reaction R00354. No gene is listed for this step.

## Reaction sequence 40 (genes listed for only part of it)
1) GTP <=> 2,5-Diamino-6-(5-phospho-D-ribosylamino)pyrimidin-4(3H)-one. GTP + 4 H2O <=> Formate + 2,5-Diamino-6-(5-phospho-D-ribosylamino)pyrimidin-4(3H)-one + 2 Orthophosphate (R00425, EC 3.5.4.25). Catalysed by 3,4-dihydroxy 2-butanone 4-phosphate synthase / GTP cyclohydrolase II: SOO65_13970.
2) 2,5-Diamino-6-(5-phospho-D-ribosylamino)pyrimidin-4(3H)-one <=> 5-Amino-6-(5'-phosphoribosylamino)uracil. 2,5-Diamino-6-(5-phospho-D-ribosylamino)pyrimidin-4(3H)-one + H2O <=> 5-Amino-6-(5'-phosphoribosylamino)uracil + Ammonia (R03459, EC 3.5.4.26). Catalysed by diaminohydroxyphosphoribosylaminopyrimidine deaminase / 5-amino-6-(5-phosphoribosylamino)uracil reductase: ribD (SOO65_13960).
3) 5-Amino-6-(5'-phosphoribosylamino)uracil <=> 5-Amino-6-(5'-phospho-D-ribitylamino)uracil. 5-Amino-6-(5'-phospho-D-ribitylamino)uracil + NADP+ <=> 5-Amino-6-(5'-phosphoribosylamino)uracil + NADPH + H+ (R03458, EC 1.1.1.193). Catalysed by diaminohydroxyphosphoribosylaminopyrimidine deaminase / 5-amino-6-(5-phosphoribosylamino)uracil reductase: ribD.
4) 5-Amino-6-(5'-phospho-D-ribitylamino)uracil <=> 5-Amino-6-(1-D-ribitylamino)uracil. Reaction R07280. No gene is listed for this step.
5) New starting compound: D-Ribulose 5-phosphate <=> L-3,4-Dihydroxybutan-2-one 4-phosphate. D-Ribulose 5-phosphate <=> L-3,4-Dihydroxybutan-2-one 4-phosphate + Formate (R07281, EC 4.1.99.12). Catalysed by 3,4-dihydroxy 2-butanone 4-phosphate synthase / GTP cyclohydrolase II: SOO65_13970.

Name of this pathway: Metabolic pathways - Peredibacter starrii
KEGG pathway psti01100
